DF (cumbof/muODE): Entner-Doudoroff pathway III (semi-phosphorylative)
Organism: an organism or community that the file does not name
31 reactions and 9 genes.

1. D-Glucose:NADP+ 1-oxidoreductase (rxn00218_c0), EC 1.1.1.119, 1.1.1.360
   D-Glucose + NADP <=> H+ + NADPH + D-Glucono-1,4-lactone  (cytosol)
   KEGG R00301; MetaNetX MNXR106462

2. D-Glucose:NADP+ 1-oxidoreductase (rxn15025_c0), EC 1.1.1.119, 1.1.1.360
   NADP + beta-D-Glucose <=> H+ + NADPH + D-Glucono-1,4-lactone  (cytosol)

3. D-Glucose:NADP+ 1-oxidoreductase (rxn15026_c0), EC 1.1.1.119, 1.1.1.360
   NADP + ALPHA-D-GLUCOSE <=> H+ + NADPH + D-Glucono-1,4-lactone  (cytosol)

4. 2-phospho-D-glycerate hydro-lyase (phosphoenolpyruvate-forming) (rxn00459_c0), EC 4.2.1.11
   2-Phospho-D-glycerate <=> H2O + Phosphoenolpyruvate  (cytosol)
   Genes: CP102279_1_2245
   KEGG R00658; MetaNetX MNXR97932

5. ATP:pyruvate 2-O-phosphotransferase (rxn00148_c0), EC 2.7.1.40
   H+ + ADP + Phosphoenolpyruvate => Pyruvate + ATP  (cytosol)
   Genes: CP102279_1_1563
   KEGG R00200; MetaNetX MNXR103371

6. 2-dehydro-3-deoxy-D-galactonate-6-phosphate D-glyceraldehyde-3-phosphate-lyase (pyruvate-forming) (rxn00783_c0), EC 4.1.2.55, 4.1.2.14
   2-Dehydro-3-deoxy-D-galactonate 6-phosphate <=> Pyruvate + Glyceraldehyde3-phosphate  (cytosol)
   Genes: CP102279_1_364
   KEGG R01064; MetaNetX MNXR97220

7. 2-dehydro-3-deoxy-D-gluconate-6-phosphate D-glyceraldehyde-3-phosphate-lyase (rxn03884_c0), EC 4.1.2.55, 4.1.2.14
   2-Keto-3-deoxy-6-phosphogluconate <=> Pyruvate + Glyceraldehyde3-phosphate  (cytosol)
   Genes: CP102279_1_364
   KEGG R05605; MetaNetX MNXR97897

8. D-4-Hydroxy-2-oxoglutarate glyoxylate-lyase (rxn15044_c0), EC 4.1.1.112
   (2R)-2-hydroxy-4-oxopentanedioate <=> Pyruvate + Glyoxalate  (cytosol)
   Genes: CP102279_1_1377 or CP102279_1_1378 or CP102279_1_364 or CP102279_1_637

9. D-glyceraldehyde 3-phosphate:NADP+ oxidoreductase (rxn00779_c0), EC 1.2.1.9
   H2O + NADP + Glyceraldehyde3-phosphate => 2 H+ + NADPH + 3-Phosphoglycerate  (cytosol)
   KEGG R01058; MetaNetX MNXR106811

10. 2-Phospho-D-glycerate 2,3-phosphomutase (rxn01106_c0), EC 5.4.2.12
   2-Phospho-D-glycerate <=> 3-Phosphoglycerate  (cytosol)
   Genes: CP102279_1_1568
   KEGG R01518; MetaNetX MNXR102547

11. glyceraldehyde-3-phosphate dehydrogenase [NAD] (rxn23850_c0), EC 1.2.1.90
   H2O + NAD + Glyceraldehyde3-phosphate => 2 H+ + NADH + 3-Phosphoglycerate  (cytosol)

12. GTP:pyruvate 2-O-phosphotransferase (rxn00304_c0), EC 2.7.1.40
   H+ + Phosphoenolpyruvate + GDP => Pyruvate + GTP  (cytosol)
   Genes: CP102279_1_1563
   KEGG R00430; MetaNetX MNXR100460

13. CTP:pyruvate 2-O-phosphotransferase (rxn00411_c0), EC 2.7.1.40
   H+ + Phosphoenolpyruvate + CDP => Pyruvate + CTP  (cytosol)
   Genes: CP102279_1_1563
   KEGG R00572; MetaNetX MNXR103373

14. UTP:pyruvate 2-O-phosphotransferase (rxn00460_c0), EC 2.7.1.40
   H+ + UDP + Phosphoenolpyruvate => Pyruvate + UTP  (cytosol)
   Genes: CP102279_1_1563
   KEGG R00659; MetaNetX MNXR103372

15. ITP:pyruvate 2-O-phosphotransferase (rxn00517_c0), EC 2.7.1.40
   H+ + Phosphoenolpyruvate + IDP => Pyruvate + ITP  (cytosol)
   Genes: CP102279_1_1563
   KEGG R00724; MetaNetX MNXR103374

16. dATP:pyruvate 2-O-phosphotransferase (rxn00840_c0), EC 2.7.1.40
   H+ + Phosphoenolpyruvate + dADP => Pyruvate + dATP  (cytosol)
   Genes: CP102279_1_1563
   KEGG R01138; MetaNetX MNXR97145

17. dGTP:pyruvate 2-O-phosphotransferase (rxn01354_c0), EC 2.7.1.40
   H+ + Phosphoenolpyruvate + dGDP => Pyruvate + dGTP  (cytosol)
   Genes: CP102279_1_1563
   KEGG R01858; MetaNetX MNXR95613

18. NTP:pyruvate O2-phosphotransferase (rxn01667_c0), EC 2.7.1.40
   H+ + Phosphoenolpyruvate + NDP => Pyruvate + NTP  (cytosol)
   Genes: CP102279_1_1563
   KEGG R02320; MetaNetX MNXR107441

19. beta-D-Glucose:NADP+ 1-oxoreductase (rxn01109_c0), EC 1.1.1.119, 1.1.1.360
   NADP + beta-D-Glucose <=> H+ + NADPH + Gluconolactone  (cytosol)
   KEGG R01521; MetaNetX MNXR107039

20. D-Glucono-1,5-lactone lactonohydrolase (rxn01107_c0), EC 3.1.1.17
   H2O + Gluconolactone => H+ + GLCN  (cytosol)
   KEGG R01519; MetaNetX MNXR107037

21. D-gluconate hydro-lyase (2-dehydro-3-deoxy-D-gluconate-forming) (rxn01121_c0), EC 4.2.1.140, 4.2.1.39
   GLCN => H2O + 2-keto-3-deoxygluconate  (cytosol)
   Genes: CP102279_1_1708
   MetaNetX MNXR107047

22. ATP:2-dehydro-3-deoxy-D-gluconate 6-phosphotransferase (rxn01123_c0), EC 2.7.1.178, 2.7.1.45
   ATP + 2-keto-3-deoxygluconate => H+ + ADP + 2-Keto-3-deoxy-6-phosphogluconate  (cytosol)
   Genes: CP102279_1_997
   MetaNetX MNXR97216

23. ATP:2-dehydro-3-deoxy-D-gluconate 6-phosphotransferase (rxn15220_c0), EC 2.7.1.178, 2.7.1.45
   ATP + 2-keto-3-deoxygluconate => H+ + ADP + 2-Dehydro-3-deoxy-D-galactonate 6-phosphate  (cytosol)
   Genes: CP102279_1_997

24. gluconolactonase (rxn12197_c0), EC 3.1.1.17
   H2O [cytosol] + Gluconolactone [cytosol] => GLCN [cytosol] + H+ [extracellular space]
   KEGG R01519; MetaNetX MNXR107037

25. D-glucose:NADP+ 1-oxidoreductase (rxn15662_c0), EC 1.1.1.119, 1.1.1.360
   NADP + ALPHA-D-GLUCOSE <=> H+ + NADPH + Gluconolactone  (cytosol)

26. L-Arabinono-1,5-lactone lactonohydrolase (rxn01829_c0), EC 3.1.1.17
   H2O + L-Arabinono-1,5-lactone => H+ + L-Arabinonate  (cytosol)

27. L-Gulono-1,4-lactone lactonohydrolase (rxn02100_c0), EC 3.1.1.17
   H2O + L-Gulonolactone <=> H+ + Gulonate  (cytosol)
   KEGG R02933; MetaNetX MNXR100250

28. epsilon-Caprolactone lactonohydrolase (rxn02663_c0), EC 3.1.1.17
   H2O + 2-Oxepanone => H+ + 6-Hydroxyhexanoate  (cytosol)
   KEGG R03751; MetaNetX MNXR108397

29. 3-Phospho-D-erythronate hydro-lyase (rxn02936_c0), EC 4.2.1.11
   3-Phospho-D-erythronate <=> H2O + Phosphoenol-4-deoxy-3-tetrulosonate  (cytosol)
   Genes: CP102279_1_2245
   KEGG R04206; MetaNetX MNXR108733

30. L-Dehydroascorbate lactonohydrolase (rxn03275_c0), EC 3.1.1.17
   H2O + Dehydroascorbate => 2,3-Dioxo-L-gulonate  (cytosol)
   KEGG R04785; MetaNetX MNXR97151

31. D-glucose:NADP+ 1-oxidoreductase (rxn04945_c0), EC 1.1.1.119, 1.1.1.360
   D-Glucose + NADP => H+ + NADPH + Gluconolactone  (cytosol)
   KEGG R07147; MetaNetX MNXR110846

Genes: CP102279_1_1563, CP102279_1_2245, CP102279_1_364, CP102279_1_1568, CP102279_1_1708, CP102279_1_997, CP102279_1_1377, CP102279_1_1378, CP102279_1_637